Mycolic acid biosynthesis - Streptococcus pneumoniae SPN994039 (serotype 3)
KEGG pathway spno00074
Organism: Streptococcus pneumoniae SPN994039 (serotype 3) (Prokaryotes > Bacteria > Bacilli > Streptococcus)
The steps and any description are KEGG's general ones. This genome's genes are matched to them by orthology.
Class: Metabolism > Lipid metabolism

## Reactions
  Malonyl-CoA + Acyl-carrier protein => Malonyl-[acyl-carrier protein]. Malonyl-CoA + Acyl-carrier protein <=> CoA + Malonyl-[acyl-carrier protein] (R01626, EC 2.3.1.39). Catalysed by [acyl-carrier-protein] S-malonyltransferase: fabD (SPN994039_04010).
  Apo-[acyl-carrier protein] => Acyl-carrier protein. CoA + Apo-[acyl-carrier protein] <=> Adenosine 3',5'-bisphosphate + Acyl-carrier protein (R01625, EC 2.7.8.7). Catalysed by holo-[acyl-carrier protein] synthase: acpS (SPN994039_14800).

## Other genes on the map
  SPN994039_00830: putative acyl carrier protein [K02078]
  acpP (SPN994039_03990): acyl carrier protein (ACP) [K02078]
  SPN994039_09570: peptidase [K02078]
